Nucleotides and nucleic acids in an organism or community that the file does not name
Subsystem of SRR9206224.asm1 (Gibbons-Lab/2021_microbiome_course_data), a genome-scale metabolic model of an organism or community that the file does not name. It holds 4 reactions and 4 genes.
The model file names no subsystems; reactions are grouped by the subsystem or pathway that their identifiers have in BiGG, VMH, KEGG or MetaCyc, so a group may be only a fragment of its pathway.

- Guanosine 3 phosphate + H2O ⇌ Guanosine + Phosphate in the cytosol. 3  nucleotidase  guanosine 3  phosphate (EC 3.1.3.6), encoded by k141_4_58. Rhea 27862, 27863; KEGG R02148; MetaNetX MNXR94936.
- ATP + Deoxycytidine → ADP + DCMP + H+ in the cytosol. Deoxycytidine kinase (EC 2.7.1.145, 2.7.1.213, 2.7.1.74), no gene assigned. Rhea 46040, 46041; KEGG R01666; MetaNetX MNXR95433.
- ATP + N2-Formyl-N1-(5-phospho-D-ribosyl)glycinamide + L-Glutamine + H2O → ADP + 2-(Formamido)-N1-(5-phospho-D-ribosyl)acetamidine + L-Glutamate + 2 H+ + Phosphate in the cytosol. Phosphoribosylformylglycinamidine synthase (EC 6.3.5.3), encoded by k141_7_56 or (k141_7_55 and k141_7_56). Rhea 17129, 17130; MetaNetX MNXR138721.
- ATP + 2-(Formamido)-N1-(5-phospho-D-ribosyl)acetamidine → ADP + 5-amino-1-(5-phospho-D-ribosyl)imidazole + H+ + Phosphate in the cytosol. Phosphoribosylaminoimidazole synthetase (EC 6.3.3.1), encoded by k141_7_138. Rhea 23032, 23033; MetaNetX MNXR138720.